Cell Wall/Membrane/Envelope Metabolism in an organism or community that the file does not name
Subsystem of GCF_022693525.1 (pascalaldo/bigg_models_data), a genome-scale metabolic model of an organism or community that the file does not name. It holds 3 reactions and 3 genes.
The model file names no subsystems; reactions are grouped by the subsystem or pathway that their identifiers have in BiGG, VMH, KEGG or MetaCyc, so a group may be only a fragment of its pathway.

1. Myo-inositol 1-phosphatase (MI1PP_1)
   H2O + 1D-myo-Inositol 1-phosphate → Myo-Inositol + Phosphate  (cytosol)
   Genes: CLOINNGCF_022693525_15725

2. UDP-N-acetylglucosamine diphosphorylase (UAGDP_1)
   N-Acetyl-D-glucosamine 1-phosphate + UTP + H+ → Diphosphate + UDP-N-acetyl-D-glucosamine  (cytosol)
   Genes: CLOINNGCF_022693525_17855

3. UDP-N-acetylglucosamine 1-carboxyvinyltransferase (UAGCVT_1)
   Phosphoenolpyruvate + UDP-N-acetyl-D-glucosamine → Phosphate + UDP-N-acetyl-3-O-(1-carboxyvinyl)-D-glucosamine  (cytosol)
   Genes: CLOINNGCF_022693525_11930

Genes: CLOINNGCF_022693525_15725, CLOINNGCF_022693525_11930, CLOINNGCF_022693525_17855